2702.166 (emmamglass/bacterialvaginosis_interactions): Peptidoglycan biosynthesis
Organism: Gardnerella vaginalis
8 reactions and 6 genes.
The model file names no subsystems; reactions are grouped by the subsystem or pathway that their identifiers have in BiGG, VMH, KEGG or MetaCyc, so a group may be only a fragment of its pathway.
The model names genes by KEGG entries, such as slac:SKTS_14590. These are probably homologs, not this organism's own genes.

- UDP-N-acetylmuramoyl-L-alanyl-D-glutamyl-L-lysine + ATP + Ala-Ala <=> UDP-N-acetylmuramoyl-L-alanyl-D-glutamyl-L-lysyl-D-alanyl-D-alanine + ADP + Phosphate + H+ in the cytosol. Udp-N-Acetylmuramoyl-L-Alanyl-D-Glutamyl-L-Lysine:Alanyl-D-Alanine Ligase (Adp-Forming) (EC 6.3.2.10), encoded by slac:SKTS_14590 or gvh:HMPREF9231_1087.
- Bactoprenyl diphosphate + H2O => Phosphate + 2 H+ + Undecaprenylphosphate in the cytosol. Undecaprenyl-diphosphate phosphohydrolase (EC 3.6.1.27), encoded by sgg:SGGBAA2069_c17470.
- Undecaprenylphosphate + UDPMurAc(oyl-L-Ala-D-gamma-Glu-L-Lys-D-Ala-D-Ala) <=> MurAc(oyl-L-Ala-D-gamma-Glu-L-Lys-D-Ala-D-Ala)-diphospho- undecaprenol + UMP in the cytosol. Udpmurac(Oyl-L-Ala-D-Gamma-Glu-L-Lys-D-Ala-D-Ala):Undecaprenyl-Phosphate Phospho-N-Acetylmuramoyl-Pentapeptide-Transferase (EC 2.7.8.13), encoded by gvh:HMPREF9231_1086.
- UDP-N-acetylmuramoyl-L-alanyl-D-glutamyl-6-carboxy-L-lysyl-D-alanyl- D-alanine + Undecaprenylphosphate <=> UMP + Undecaprenyl-diphospho-N-acetylmuramoyl-L-alanyl-D-glutamyl-meso-2-6-diaminopimeloyl-D-alanyl-D-alanine in the cytosol. Udp-N-Acetylmuramoyl-L-Alanyl-Gamma-D-Glutamyl-Meso-2,6-Diaminopimeloyl-D-Alanyl-D-Alanine:Undecaprenyl-Phosphate Phospho-N-Acetylmuramoyl-Pentapeptide-Transferase (EC 2.7.8.13), encoded by gvh:HMPREF9231_1086.
- Undecaprenyl-diphospho-N-acetylmuramoyl-L-alanyl-D-glutamyl-meso-2-6-diaminopimeloyl-D-alanyl-D-alanine + UDP-N-acetylglucosamine <=> Undecaprenyl-diphospho-N-acetylmuramoyl--N-acetylglucosamine-L-ala-D-glu-meso-2-6-diaminopimeloyl-D-ala-D-ala + UDP in the cytosol. Udp-N-Acetyl-D-Glucosamine:Undecaprenyl-Diphospho-N-Acetylmuramoyl-L-Alanyl-Gamma-D-Glutamyl-Meso-2,6-Diaminopimeloyl-D-Alanyl-D-Alanine 4-Beta-N-Acetylglucosaminlytransferase (EC 2.4.1.227), encoded by lxy:O159_16300 or gvh:HMPREF9231_1083.
- MurAc(oyl-L-Ala-D-gamma-Glu-L-Lys-D-Ala-D-Ala)-diphospho- undecaprenol + UDP-N-acetylglucosamine <=> Undecaprenyl-diphospho-N-acetylmuramoyl-(N-acetylglucosamine)-L-alanyl-gamma-D-glutamyl-L-lysyl-D-alanyl-D-alanine + UDP in the cytosol. Udp-N-Acetyl-D-Glucosamine:N-Acetyl-Alpha-D-Muramyl(Oyl-L-Ala-Gamma-D-Glu-L-Lys-D-Ala-D-Ala)-Diphosphoundecaprenol 4-Beta-N-Acetylglucosaminlytransferase (EC 2.4.1.227), encoded by lxy:O159_16300 or gvh:HMPREF9231_1083.
- L-Lysine + ATP + UDP-N-acetylmuramoyl-L-alanyl-D-glutamate => UDP-N-acetylmuramoyl-L-alanyl-gamma-D-glutamyl-L-lysine + ADP + Phosphate + H+ in the cytosol. UDP-N-acetylmuramoyl-L-alanyl-D-glutamate:L-lysine ligase (EC 6.3.2.7), no gene assigned.
- ATP + Ala-Ala + UDP-N-acetylmuramoyl-L-alanyl-gamma-D-glutamyl-L-lysine => UDPMurAc(oyl-L-Ala-D-gamma-Glu-L-Lys-D-Ala-D-Ala) + ADP + Phosphate + H+ in the cytosol. UDP-N-acetylmuramoyl-L-alanyl-D-glutamyl-L-lysine:alanyl-D-alanine (EC 6.3.2.10), no gene assigned.